Glycolysis/gluconeogenesis in Enterococcus gilvus CR1
Subsystem of AGORA2 Enterococcus gilvus CR1, a genome-scale metabolic model of Enterococcus gilvus CR1, version 2.01. It holds 33 reactions and 58 genes.

reaction | equation | compartment | EC | gene rule | PMID
6PHBG: 6-phospho-beta-glucosidase | H2O + Salicin 6-phosphate -> 2-(Hydroxymethyl)phenol + D-Glucose 6-phosphate | cytosol | 3.2.1.86 | EGCR1_RS11740 or EGCR1_RS00955 or EGCR1_RS17115 or EGCR1_RS15070 or EGCR1_RS02655 or EGCR1_RS10410 or EGCR1_RS18005 or EGCR1_RS17710 or EGCR1_RS10415 or EGCR1_RS15150 | -
G6PI: alpha-D-Glucose 6-phosphate ketol-isomerase | D-Glucose 6-phosphate <-> beta-D-glucose 6-phosphate | cytosol | 5.3.1.9 | EGCR1_RS09910 or EGCR1_RS06615 | -
G6PI3: beta-D-Glucose 6-phosphate ketol-isomerase | beta-D-glucose 6-phosphate <-> D-Fructose 6-phosphate | cytosol | 5.3.1.9 | EGCR1_RS09910 or EGCR1_RS06615 | -
PFK: Phosphofructokinase | ATP + D-Fructose 6-phosphate -> ADP + D-Fructose 1,6-bisphosphate + H+ | cytosol | 2.7.1.11 | pfkA [EGCR1_RS06525] or EGCR1_RS16670 | -
FBA: Fructose-Bisphosphate Aldolase | D-Fructose 1,6-bisphosphate <-> Dihydroxyacetone phosphate + Glyceraldehyde 3-phosphate | cytosol | 4.1.2.13 | EGCR1_RS15410 or EGCR1_RS00575 or EGCR1_RS03660 or EGCR1_RS03185 | -
TPI: Triose-Phosphate Isomerase | Dihydroxyacetone phosphate <-> Glyceraldehyde 3-phosphate | cytosol | 5.3.1.1 | tpiA [EGCR1_RS03635] or EGCR1_RS00680 or EGCR1_RS15835 | -
GAPD: Glyceraldehyde-3-Phosphate Dehydrogenase | Glyceraldehyde 3-phosphate + NAD+ + phosphate <-> 3-Phospho-D-glyceroyl phosphate + H+ + NADH | cytosol | 1.2.1.12, 1.2.1.59 | gap [EGCR1_RS03625] or gap [EGCR1_RS05205] | -
ACYP: Acylphosphatase | 3-Phospho-D-glyceroyl phosphate + H2O -> 3-Phospho-D-glycerate + H+ + phosphate | cytosol | 3.6.1.7 | EGCR1_RS02075 | -
PGK: Phosphoglycerate Kinase | 3-Phospho-D-glycerate + ATP <-> 3-Phospho-D-glyceroyl phosphate + ADP | cytosol | 2.7.2.3 | EGCR1_RS03630 | -
PGM: Phosphoglycerate Mutase | D-Glycerate 2-phosphate <-> 3-Phospho-D-glycerate | cytosol | 5.4.2.1, 5.4.2.11, 5.4.2.12 | EGCR1_RS02910 or EGCR1_RS06145 or gpmA [EGCR1_RS13430] | -
FBP: Fructose-Bisphosphatase | D-Fructose 1,6-bisphosphate + H2O -> D-Fructose 6-phosphate + phosphate | cytosol | 3.1.3.11 | EGCR1_RS02025 | -
PGI: Glucose-6-Phosphate Isomerase | D-Glucose 6-phosphate <-> D-Fructose 6-phosphate | cytosol | 5.3.1.9 | EGCR1_RS09910 or EGCR1_RS06615 | -
PGMT2: phosphoglucomutase | beta D-Glucose 1-phosphate <-> beta-D-glucose 6-phosphate | cytosol | 5.4.2.2 | EGCR1_RS01430 or pgmB [EGCR1_RS02865] or EGCR1_RS10585 | -
PGMT: Phosphoglucomutase | D-Glucose 1-phosphate <-> D-Glucose 6-phosphate | cytosol | 5.4.2.2, 5.4.2.5, 5.4.2.8 | EGCR1_RS01870 | -
6PHBG2: Salicin 6 phosphate glucohydrolase | H2O + Salicin 6-phosphate -> 2-(Hydroxymethyl)phenol + beta-D-glucose 6-phosphate | cytosol | 3.2.1.86 | EGCR1_RS11740 or EGCR1_RS17115 or EGCR1_RS00955 or EGCR1_RS02655 or EGCR1_RS15070 or EGCR1_RS10410 or EGCR1_RS17710 or EGCR1_RS18005 or EGCR1_RS10415 or EGCR1_RS15150 | -
AB6PGH: Arbutin 6-phosphate glucohydrolase | Arbutin 6-phosphate + H2O -> D-Glucose 6-phosphate + Hydroquinone | cytosol | 3.2.1.86 | EGCR1_RS10415 or EGCR1_RS15150 or EGCR1_RS02655 or EGCR1_RS15070 or EGCR1_RS11740 or EGCR1_RS00955 or EGCR1_RS17115 or EGCR1_RS18005 or EGCR1_RS17710 or EGCR1_RS10410 | -
AB6PGH2: Arbutin 6-phosphate glucohydrolase | Arbutin 6-phosphate + H2O -> beta-D-glucose 6-phosphate + Hydroquinone | cytosol | 3.2.1.86 | EGCR1_RS17710 or EGCR1_RS18005 or EGCR1_RS10410 or EGCR1_RS15070 or EGCR1_RS02655 or EGCR1_RS00955 or EGCR1_RS17115 or EGCR1_RS11740 or EGCR1_RS15150 or EGCR1_RS10415 | -
ALCD2x: alcohol dehydrogenase (ethanol) | Ethanol + NAD+ <-> Acetaldehyde + H+ + NADH | cytosol | 1.1.1.1, 1.1.1.71 | adhE [EGCR1_RS18020] or EGCR1_RS14560 or EGCR1_RS17255 or EGCR1_RS04735 or EGCR1_RS07135 or adhE [EGCR1_RS13930] or EGCR1_RS00485 or adhE [EGCR1_RS13945] or EGCR1_RS00480 | -
ALDD2x: Aldehyde Dehydrogenase (Acetaldehyde, NAD) | Acetaldehyde + H2O + NAD+ -> Acetate + 2 H+ + NADH | cytosol | 1.2.1.3, 1.2.1.5 | EGCR1_RS12720 | -
ALDD8x: aldehyde dehydrogenase D glyceraldehyde NAD | D-Glyceraldehyde + H2O + NAD+ -> D-glycerate + 2 H+ + NADH | cytosol | - | EGCR1_RS12720 | -
BGLA1: 6-phospho-beta-glucosidase | 6-Phospho-beta-D-glucosyl-(1,4)-D-glucose + H2O -> D-Glucose 6-phosphate + D-glucose | cytosol | 3.2.1.86 | EGCR1_RS10415 or EGCR1_RS15150 or EGCR1_RS15070 or EGCR1_RS02655 or EGCR1_RS11740 or EGCR1_RS00955 or EGCR1_RS17115 or EGCR1_RS18005 or EGCR1_RS17710 or EGCR1_RS10410 | -
GALM1r: aldose 1-epimerase (glucose), reversible | beta D-glucose <-> D-glucose | cytosol | 5.1.3.3 | EGCR1_RS14105 | -
HEX1: Hexokinase (D-Glucose:ATP) | ATP + D-glucose -> ADP + D-Glucose 6-phosphate + H+ | cytosol | 2.7.1.1, 2.7.1.2 | EGCR1_RS07640 | -
ENO: Enolase | D-Glycerate 2-phosphate <-> H2O + Phosphoenolpyruvate | cytosol | 4.2.1.11 | eno [EGCR1_RS00385] or eno [EGCR1_RS03640] | -
PYK: Pyruvate Kinase | ADP + H+ + Phosphoenolpyruvate -> ATP + Pyruvate | cytosol | 2.7.1.40 | pyk [EGCR1_RS06520] | -
LDH_L: L-Lactate Dehydrogenase | L-lactate + NAD+ <-> H+ + NADH + Pyruvate | cytosol | 1.1.1.27 | EGCR1_RS02915 or EGCR1_RS10980 | -
PPDK: Pyruvate,phosphate dikinase. | ATP + phosphate + Pyruvate -> AMP + H+ + Phosphoenolpyruvate + Diphosphate | cytosol | 2.7.9.1 | ppdK [EGCR1_RS16350] | -
FRUK: fructose-1-phosphate kinase | ATP + D-Fructose 1-phosphate -> ADP + D-Fructose 1,6-bisphosphate + H+ | cytosol | 2.7.1.56 | (lacC [EGCR1_RS07190] or EGCR1_RS01300 or pfkB [EGCR1_RS12180] or EGCR1_RS15260 or lacC [EGCR1_RS15185]) and (pfkB [EGCR1_RS06205] or pfkB [EGCR1_RS12180]) | -
GLGC: glucose-1-phosphate adenylyltransferase | ATP + D-Glucose 1-phosphate + H+ -> ADP alpha-D-glucoside(2-) + Diphosphate | cytosol | 2.7.7.27 | glgD [EGCR1_RS04330] and EGCR1_RS04325 | -
HEXb: ATPD-glucose 6-phosphotransferase | ATP + beta D-glucose -> ADP + beta-D-glucose 6-phosphate + H+ | cytosol | 2.7.1.1 | EGCR1_RS07640 | -
PDHbr: pyruvate dehydrogenase (dihydrolipoamide) reversible | S-Acetyldihydrolipoamide + CoA <-> Acetyl-CoA + dihydrolipoamide | cytosol | 2.3.1.12 | EGCR1_RS05880 or EGCR1_RS12990 or EGCR1_RS17680 | -
PDHc: pyruvate dehydrogenase (dihydrolipoamide dehydrogenase) | dihydrolipoamide + NAD+ -> H+ + lipoamide + NADH | cytosol | 1.8.1.4 | lpdA [EGCR1_RS17665] or (lpdA [EGCR1_RS12995] or lpdA [EGCR1_RS05875]) or EGCR1_RS00290 | -
PFK_2: Phosphofructokinase | ATP + D-Tagatose 6-phosphate -> ADP + H+ + D-Tagatose 1,6-biphosphate | cytosol | 2.7.1.11 | ((pfkB [EGCR1_RS12180] or pfkB [EGCR1_RS06205]) and (pfkB [EGCR1_RS12180] or EGCR1_RS15260 or EGCR1_RS01300 or lacC [EGCR1_RS07190] or lacC [EGCR1_RS15185])) or (pfkA [EGCR1_RS06525] or EGCR1_RS16670) | -